SRR9220299.asm1 (Gibbons-Lab/2021_microbiome_course_data): Glycine, serine and threonine metabolism
Organism: an organism or community that the file does not name
9 reactions and 8 genes.
The model file names no subsystems; reactions are grouped by the subsystem or pathway that their identifiers have in BiGG, VMH, KEGG or MetaCyc, so a group may be only a fragment of its pathway.

reaction | equation | compartment | EC | gene rule | PMID
ALAS | Glycine + H+ + Succinyl-CoA ⇌ 5-Amino-4-oxopentanoate + CO2 + Coenzyme A | cytosol | - | - | -
CHOLD3 | Choline + Nicotinamide adenine dinucleotide phosphate → Betaine aldehyde + H+ + Nicotinamide adenine dinucleotide phosphate - reduced | cytosol | - | k141_285_132 or k141_285_37 | -
BETALDHx: Betaine-aldehyde dehydrogenase | Betaine aldehyde + H2O + Nicotinamide adenine dinucleotide → Glycine betaine + 2 H+ + Nicotinamide adenine dinucleotide - reduced | cytosol | 1.2.1.8 | - | -
DABAAT | L-2,4-Diaminobutanoate + 2-Oxoglutarate + H+ → L-Aspartate 4-semialdehyde + L-Glutamate | cytosol | 2.6.1.76 | k141_445_28 | -
GCCa: Glycine-cleavage complex | Glycine + H+ + Lipoylprotein S2X → S Aminomethyldihydrolipoylprotein CH6NS2X + CO2 | cytosol | 1.4.4.2 | k141_252_54 or (k141_252_54 and k141_285_85) | -
OBDHc: 2-Oxobutanoate dehydrogenase, cytosolic | 2-Oxobutanoate + Coenzyme A + Nicotinamide adenine dinucleotide → CO2 + Nicotinamide adenine dinucleotide - reduced + Propanoyl-CoA | cytosol | - | k141_285_85 or k141_367_81 | -
SERDA | L-Serine → 2-aminoprop-2-enoate + H2O + H+ | cytosol | - | k141_367_22 | -
APDH | 2-aminoprop-2-enoate + H2O + H+ → Ammonium + Pyruvate | cytosol | - | - | -
SER_AL: L-serine ammonia-lyase | L-Serine → H+ + Ammonia + Pyruvate | cytosol | 4.3.1.15, 4.3.1.17, 4.3.1.19 | k141_161_22 | -